Prevotella copri CB7 DSM 18205 (petemeng/metagenomics-best-practices): Pyruvate metabolism
Organism: Segatella copri DSM 18205
7 reactions and 14 genes.
The model file names no subsystems; reactions are grouped by the subsystem or pathway that their identifiers have in BiGG, VMH, KEGG or MetaCyc, so a group may be only a fragment of its pathway.

1. acetate kinase, EC 2.7.2.1
   Acetate + ATP <=> Acetyl phosphate + ADP  (cytosol)
   Genes: 537011.5.peg.2231 and 537011.5.peg.3833

2. phosphotransacetylase, EC 2.3.1.8
   Acetyl-CoA + hydrogenphosphate <=> Acetyl phosphate + Coenzyme A  (cytosol)
   Genes: 537011.5.peg.2232 and 537011.5.peg.3834

3. Acetyl Coenzyme A Synthetase, EC 6.2.1.1
   Acetate + ATP + Coenzyme A => Acetyl-CoA + AMP + Diphosphate  (cytosol)

4. Pyruvate-flavodoxin oxidoreductase (EC 1.2.7.-), EC 1.2.7.1
   Acetyl-CoA + Carbon dioxide + Reduced ferredoxin <=> Coenzyme A + Oxidized ferredoxin + proton + Pyruvate  (cytosol)
   Genes: 537011.5.peg.2453 or 537011.5.peg.3073

5. pyruvate formate lyase, EC 2.3.1.54
   Coenzyme A + Pyruvate => Acetyl-CoA + Formate  (cytosol)
   Genes: (537011.5.peg.1047 and 537011.5.peg.1048) or (537011.5.peg.3359 and 537011.5.peg.3360)

6. alcohol dehydrogenase (ethanol), EC 1.1.1.1, 1.1.1.71
   Ethanol + Nicotinamide adenine dinucleotide <=> Acetaldehyde + proton + Nicotinamide adenine dinucleotide - reduced  (cytosol)
   Genes: 537011.5.peg.1219 and 537011.5.peg.4729

7. Oxaloacetate Decarboxylase, EC 1.1.1.38, 1.1.1.40, 4.1.1.-, 4.1.1.3
   proton + Oxaloacetate => Carbon dioxide + Pyruvate  (cytosol)
   Genes: 537011.5.peg.2105 or 537011.5.peg.2903